FATTY ACID METABOLISM in an organism or community that the file does not name (part 4 of 7)
Subsystem of reduced_model_S9 (LewisLabUCSD/iCHO3K), a genome-scale metabolic model of an organism or community that the file does not name. It holds 1296 reactions and 129 genes.

587. acyl-CoA dehydrogenase (n-6,C16:2)
   FAD + trans7,10-hexadecadienoyl coenzyme a -> FADH2 + trans,trans,trans-2,7,10-hexadecatrienoyl-coa  (mitochondrion)
   Genes: Acadm or Acadl or Acadvl or Acad9

588. 3-hydroxyacyl-CoA dehydratase (n-6,C16:2)
   h2o + trans,trans,trans-2,7,10-hexadecatrienoyl-coa -> (S)-3-Hydroxy-7Z,10Z-Hexadecadienoyl-CoA  (mitochondrion)
   Genes: Hadha

589. 3-hydroxyacyl-CoA dehydrogenase (n-6,C16:2)
   NAD+ + (S)-3-Hydroxy-7Z,10Z-Hexadecadienoyl-CoA -> H+ + NADH + 3-Oxo-7Z,10Z-Hexadecadienoyl-CoA  (mitochondrion)
   Genes: Hsd17b10 or Hadha or Hadh

590. acetyl-CoA C-acyltransferase (n-6,C16:2)
   CoA + 3-Oxo-7Z,10Z-Hexadecadienoyl-CoA -> acetyl-coa + trans5,8tetradecadienoyl coenzyme a  (mitochondrion)
   Genes: Acaa2 or Hadhb

591. acyl-CoA dehydrogenase (n-6,C14:2)
   FAD + trans5,8tetradecadienoyl coenzyme a -> FADH2 + trans,trans,trans-2,5,8-tetradecatrienoyl-coa  (mitochondrion)
   Genes: Acadm or Acadl or Acadvl or Acad9

592. 3-hydroxyacyl-CoA dehydratase (n-6,C14:2)
   h2o + trans,trans,trans-2,5,8-tetradecatrienoyl-coa -> (S)-3-hydroxy-(5E,8E)-tetradecadienoyl-CoA  (mitochondrion)
   Genes: Hadha

593. 3-hydroxyacyl-CoA dehydrogenase (n-6,C14:2)
   NAD+ + (S)-3-hydroxy-(5E,8E)-tetradecadienoyl-CoA -> H+ + NADH + (S)-3-hydroxy-(5E,8E)-tetradecadienoyl-CoA  (mitochondrion)
   Genes: Hsd17b10 or Hadha or Hadh

594. acetyl-CoA C-acyltransferase (n-6,C14:2)
   CoA + (S)-3-hydroxy-(5E,8E)-tetradecadienoyl-CoA -> acetyl-coa + trans 3,6 dodecadienoyl coenzyme a  (mitochondrion)
   Genes: Acaa2 or Hadhb

595. Dodecenoyl-CoA isomerase (n-6,C12:2)
   trans 3,6 dodecadienoyl coenzyme a <-> trans 2,6 dodecadienoyl coenzyme a  (mitochondrion)
   Genes: Eci1

596. 3-hydroxyacyl-CoA dehydratase (n-6,C12:1)
   h2o + trans 2,6 dodecadienoyl coenzyme a -> (3s)-3-hydroxydodec-cis-6-enoyl-coa  (mitochondrion)
   Genes: Hadha

597. Hydrolysis of Trans7, 10-Hexadecadienoylcoa to 7Z, 10Z-Hexadecadienoic Acid
   h2o + trans7,10-hexadecadienoyl coenzyme a -> CoA + H+ + 7z,10z-hexadecadienoic acid  (mitochondrion)
   Genes: Acot13

598. 3-hydroxyacyl-CoA dehydrogenase (n-6,C18:2)
   NAD+ + (3S)-3-Hydroxylinoleoyl-CoA -> H+ + NADH + 3-oxolinoleoyl-coa; 3-oxo-(9z,12z)-9,12-octadecadienoyl coa  (mitochondrion)
   Genes: Hadha

599. acetyl-CoA C-acyltransferase (n-6,C18:2)
   CoA + 3-oxolinoleoyl-coa; 3-oxo-(9z,12z)-9,12-octadecadienoyl coa -> acetyl-coa + cis,cis-palmito-7,10-dienoyl coenzyme a  (mitochondrion)
   Genes: Acaa2 or Hadhb

600. Beta oxidation of fatty acid
   h2o + CoA + NAD+ + FAD + cis,cis-palmito-7,10-dienoyl coenzyme a -> acetyl-coa + H+ + NADH + FADH2 + cis,cis-myristo-5,8-dienoyl coenzyme a  (mitochondrion)
   Genes: (Acadvl or Acadl) and Hadha and Hadhb

601. acyl-CoA dehydrogenase (n-6,C16:2)
   FAD + cis,cis-palmito-7,10-dienoyl coenzyme a -> FADH2 + trans,cis,cis-2,7,10-hexadecatrienoyl-coa  (mitochondrion)
   Genes: Acadl or Acadvl or Acad9

602. 3-hydroxyacyl-CoA dehydratase (n-6,C16:2)
   h2o + trans,cis,cis-2,7,10-hexadecatrienoyl-coa <-> (3S)-3-Hydroxy-cis,cis-palmito-7,10-dienoyl-CoA  (mitochondrion)
   Genes: Hadha

603. 3-hydroxyacyl-CoA dehydrogenase (n-6,C16:2)
   NAD+ + (3S)-3-Hydroxy-cis,cis-palmito-7,10-dienoyl-CoA -> H+ + NADH + 3-oxo-(7Z,10Z)-hexadecadienoyl-CoA  (mitochondrion)
   Genes: Hadha

604. acetyl-CoA C-acyltransferase (n-6,C16:2)
   CoA + 3-oxo-(7Z,10Z)-hexadecadienoyl-CoA -> acetyl-coa + cis,cis-myristo-5,8-dienoyl coenzyme a  (mitochondrion)
   Genes: Acaa2 or Hadhb

605. 3-hydroxyacyl-CoA dehydratase (n-6,C18:2)
   h2o + trans,cis,cis-2,9,12-octadecatrienoyl coenzyme a <-> (3S)-3-Hydroxylinoleoyl-CoA  (mitochondrion)
   Genes: Hadha

606. Enoyl Coenzyme A Hydratase
   8 h2o + 8 CoA + 8 NAD+ + 6 FAD + 6Z,9Z-octadecadienoyl-CoA -> 9 acetyl-coa + 8 H+ + 8 NADH + 6 FADH2  (mitochondrion)
   Genes: Hsd17b10 or Acadvl or Acadl or Acadm or Echs1 or Hadhb or Acaa2 or Acad9

607. Palmitoyl-CoA:L-carnitine O-palmitoyltransferase Fatty acid metabolism EC:2.3.1.21
   l-carnitine + linoleic coenzyme a <-> CoA + linoleyl carnitine  (cytosol)
   Genes: Cpt1c or Cpt1b or Cpt1a

608. transport into the mitochondria (carnitine)
   linoleyl carnitine [cytosol] -> linoleyl carnitine [mitochondrion]
   Genes: Slc25a20

609. carnitine transferase
   CoA + linoleyl carnitine -> l-carnitine + linoleic coenzyme a  (mitochondrion)
   Genes: Cpt2

610. mitochondrial acyl-CoA thioesterase (C18:13)
   h2o + linoleic coenzyme a -> CoA + H+ + Linoleic Acid  (mitochondrion)
   Genes: Acot7 or Acot11 or Acot13 or Them4 or Them5

611. Long-Chain-Fatty-Acid- Coenzyme A Ligase
   CoA + atp c10h12n5o13p3 + Linoleic Acid <-> amp c10h12n5o7p + diphosphate + linoleic coenzyme a  (mitochondrion)
   Genes: Acsl4 or Acsl3 or Acsl1 or Acsl5 or Acsl6

612. Beta oxidation of fatty acid
   h2o + CoA + NAD+ + FAD + linoleic coenzyme a -> acetyl-coa + H+ + NADH + FADH2 + cis,cis-palmito-7,10-dienoyl coenzyme a  (mitochondrion)
   Genes: (Acadl or Acadvl) and Hadha and Hadhb

613. Fatty Acid Beta Oxidation (C18:2->C16:2), Mitochondrial
   h2o + CoA + NAD+ + FAD + linoleic coenzyme a -> acetyl-coa + H+ + NADH + FADH2 + 7,10-hexadecadienoyl coenzyme a  (mitochondrion)
   Genes: (Acadl or Acadvl) and Hadha and Hadhb

614. Fatty Acid Beta Oxidation (C16:2->C14:2), Mitochondrial
   h2o + CoA + NAD+ + FAD + 7,10-hexadecadienoyl coenzyme a -> acetyl-coa + H+ + NADH + FADH2 + cis,cis-myristo-5,8-dienoyl coenzyme a  (mitochondrion)
   Genes: Acadvl and Hadha and Hadhb

615. acyl-CoA dehydrogenase (n-6,C18:2)
   FAD + linoleic coenzyme a -> FADH2 + trans,cis,cis-2,9,12-octadecatrienoyl coenzyme a  (mitochondrion)
   Genes: Acadl or Acadvl or Acad9

616. carnitine O-palmitoyltransferase
   l-carnitine + (9Z,12Z,15Z-Octadecatrienoyl) coenzyme A <-> CoA + alpha-linolenyl carnitine  (cytosol)
   Genes: Cpt1c or Cpt1b or Cpt1a

617. transport into the mitochondria (carnitine)
   alpha-linolenyl carnitine [cytosol] -> alpha-linolenyl carnitine [mitochondrion]
   Genes: Slc25a20

618. carnitine transferase
   CoA + alpha-linolenyl carnitine -> l-carnitine + (9Z,12Z,15Z-Octadecatrienoyl) coenzyme A  (mitochondrion)
   Genes: Cpt2

619. 3-hydroxyacyl-CoA dehydratase (n-3,C18:3)
   h2o + (9Z,12Z,15Z-Octadecatrienoyl) coenzyme A <-> (S)-3-hyroxy-(9Z,12Z,15Z)-octadecatrienoyl-CoA  (mitochondrion)
   Genes: Hadha

620. 3-hydroxyacyl-CoA dehydrogenase (n-3,C18:3)
   NAD+ + (S)-3-hyroxy-(9Z,12Z,15Z)-octadecatrienoyl-CoA -> H+ + NADH + 3-oxo-(9Z,12Z,15Z)-octadecatrienoyl-CoA  (mitochondrion)
   Genes: Hadha

621. acetyl-CoA C-acyltransferase (n-3,C18:3)
   CoA + 3-oxo-(9Z,12Z,15Z)-octadecatrienoyl-CoA -> acetyl-coa + (7Z,10Z,13Z)-hexadecatrienoyl-CoA  (mitochondrion)
   Genes: Acaa2 or Hadhb

622. acyl-CoA dehydrogenase (n-3,C16:3)
   FAD + (7Z,10Z,13Z)-hexadecatrienoyl-CoA -> FADH2 + 2,7,10,13-hexadecatetraenoyl coenzyme a  (mitochondrion)
   Genes: Acadl or Acadvl or Acad9

623. 3-hydroxyacyl-CoA dehydratase (n-3,C16:3)
   h2o + 2,7,10,13-hexadecatetraenoyl coenzyme a <-> (S)-3-hydroxy-(7Z,10Z,13Z)-hexadecatrienoyl-CoA  (mitochondrion)
   Genes: Hadha

624. 3-hydroxyacyl-CoA dehydrogenase (n-3,C16:3)
   NAD+ + (S)-3-hydroxy-(7Z,10Z,13Z)-hexadecatrienoyl-CoA -> H+ + NADH + 3-oxo-(7Z,10Z,13Z)-hexadecatrienoyl-CoA  (mitochondrion)
   Genes: Hadha

625. acetyl-CoA C-acyltransferase (n-3,C16:3)
   CoA + 3-oxo-(7Z,10Z,13Z)-hexadecatrienoyl-CoA -> acetyl-coa + cis,cis,cis-5,8,11-tetradecatrienoyl-coa  (mitochondrion)
   Genes: Acaa2 or Hadhb

626. acyl-CoA dehydrogenase (n-3,C14:3)
   FAD + cis,cis,cis-5,8,11-tetradecatrienoyl-coa -> FADH2 + (2Z,5Z,8Z,11Z)-tetradecatetraenoyl-CoA  (mitochondrion)
   Genes: Acadm or Acadl

627. 3-hydroxyacyl-CoA dehydratase (n-3,C14:3)
   h2o + (2Z,5Z,8Z,11Z)-tetradecatetraenoyl-CoA <-> (S)-3-hydroxy-(5Z,8Z,11Z)-tetradecatrienoyl-CoA  (mitochondrion)
   Genes: Hadha

628. 3-hydroxyacyl-CoA dehydrogenase (n-3,C14:3)
   NAD+ + (S)-3-hydroxy-(5Z,8Z,11Z)-tetradecatrienoyl-CoA -> H+ + NADH + 3-oxo-(5Z,8Z,11Z)-tetradecatrienoyl-CoA  (mitochondrion)
   Genes: Hadha

629. acetyl-CoA C-acyltransferase (n-3,C14:3)
   CoA + 3-oxo-(5Z,8Z,11Z)-tetradecatrienoyl-CoA -> acetyl-coa + cis,cis,cis-3,6,9-dodecatrienoyl-coa  (mitochondrion)
   Genes: Acaa2 or Hadhb

630. Dodecenoyl-CoA isomerase (n-3,C12:3)
   (2e,6z,9z)-dodecatrienoyl-coa <-> cis,cis,cis-3,6,9-dodecatrienoyl-coa  (mitochondrion)
   Genes: Eci2 or Eci1

631. Hydrolysis of 7, 10, 13-Hexadecatrienoylcoa to 7, 10, 13-Hexadecatrienoic Acid
   h2o + (7Z,10Z,13Z)-hexadecatrienoyl-CoA -> CoA + H+ + (z,z,z)-7,10,13-hexadecatrienoic acid  (mitochondrion)
   Genes: Acot7 or LOC100761464 or Acot13

632. Enoyl Coenzyme A Hydratase
   8 h2o + 8 CoA + 8 NAD+ + 5 FAD + (9Z,12Z,15Z-Octadecatrienoyl) coenzyme A -> 9 acetyl-coa + 8 H+ + 8 NADH + 5 FADH2  (mitochondrion)
   Genes: Hsd17b10 or Acadvl or Acadl or Acadm or Echs1 or Hadhb or Acaa2 or Acad9

633. carnitine O-palmitoyltransferase
   l-carnitine + gamma-linolenoyl-coa <-> CoA + gamma-linolenyl carnitine  (cytosol)
   Genes: Cpt1c or Cpt1b or Cpt1a

634. transport into the mitochondria (carnitine)
   gamma-linolenyl carnitine [cytosol] -> gamma-linolenyl carnitine [mitochondrion]
   Genes: Slc25a20

635. carnitine transferase
   CoA + gamma-linolenyl carnitine -> l-carnitine + gamma-linolenoyl-coa  (mitochondrion)
   Genes: Cpt2

636. carnitine O-palmitoyltransferase
   l-carnitine + nervonyl coenzyme a <-> CoA + nervonyl carnitine; cis-15-tetracosenoyl carnitin 24:1 cis,  (cytosol)
   Genes: Cpt1c or Cpt1b or Cpt1a

637. transport into the mitochondria (carnitine)
   nervonyl carnitine; cis-15-tetracosenoyl carnitin 24:1 cis, [cytosol] -> nervonyl carnitine; cis-15-tetracosenoyl carnitin 24:1 cis, [mitochondrion]
   Genes: Slc25a20

638. carnitine transferase
   CoA + nervonyl carnitine; cis-15-tetracosenoyl carnitin 24:1 cis, -> l-carnitine + nervonyl coa; (z)-tetracos-15-enoyl coa  (mitochondrion)
   Genes: Cpt2

639. transport of 11-octadecenoyl carnitine into the mitochondrial matrix
   l-carnitine + cis-vaccenoyl CoA <-> CoA + 11-octadecenoyl carnitine  (cytosol)
   Genes: Cpt1a or Cpt1b or Cpt1c

640. transport of 11-octadecenoyl carnitine into the mitochondrial matrix
   11-octadecenoyl carnitine [cytosol] <-> 11-octadecenoyl carnitine [mitochondrion]
   Genes: Slc25a20

641. transport of 11-octadecenoyl carnitine into the mitochondrial matrix
   CoA + 11-octadecenoyl carnitine -> l-carnitine + cis-vaccenoyl CoA  (mitochondrion)
   Genes: Cpt2

642. carnitine fatty-acyl transferase
   l-carnitine + pentadecanoyl coenzyme a <-> CoA + pendtadenoyl carnitine  (cytosol)
   Genes: Cpt1a or Cpt1b or Cpt1c

643. pentadecanoate transport into the mitochondria
   pendtadenoyl carnitine [cytosol] -> pendtadenoyl carnitine [mitochondrion]
   Genes: Slc25a20

644. pentadecanoate transport into the mitochondria
   CoA + pendtadenoyl carnitine -> l-carnitine + pentadecanoyl coenzyme a  (mitochondrion)
   Genes: Cpt2

645. Malonylcoa->Malonylcarnitine
   H+ + l-carnitine + malonyl coa c24h33n7o19p3s <-> CoA + Malonylcarnitine  (cytosol)
   Genes: Cpt1b or Cpt1a or Cpt1c or Cpt2

646. carnitine fatty-acyl transferase
   l-carnitine + rtotal2coa c <-> CoA + rtotal2crn  (cytosol)
   Genes: Cpt1c or Cpt1b or Cpt1a

647. R group transport into the mitochondria
   rtotal2crn [cytosol] -> rtotal2crn [mitochondrion]
   Genes: Slc25a20

648. R group transport into the mitochondria
   CoA + rtotal2crn -> l-carnitine + rtotal2coa  (mitochondrion)
   Genes: Cpt2

649. carnitine fatty-acyl transferase
   l-carnitine + rtotal3coa c <-> CoA + rtotal3crn c  (cytosol)
   Genes: Cpt1c or Cpt1b or Cpt1a

650. R group transport into the mitochondria
   rtotal3crn c [cytosol] -> rtotal3crn c [mitochondrion]
   Genes: Slc25a20

651. R group transport into the mitochondria
   CoA + rtotal3crn c -> l-carnitine + rtotal3coa c  (mitochondrion)
   Genes: Cpt2

652. carnitine fatty-acyl transferase
   rtotalcoa c + l-carnitine <-> CoA + rtotalcrn  (cytosol)
   Genes: Cpt1c or Cpt1b or Cpt1a

653. R group transport into the mitochondria
   rtotalcrn [cytosol] -> rtotalcrn [mitochondrion]
   Genes: Slc25a20

654. R group transport into the mitochondria
   CoA + rtotalcrn -> l-carnitine + rtotalcoa  (mitochondrion)
   Genes: Cpt2

655. carnitine O-palmitoyltransferase
   l-carnitine + stearidonyl coenzyme a <-> CoA + stearidonyl carnitine  (cytosol)
   Genes: Cpt1c or Cpt1b or Cpt1a

656. transport into the mitochondria (carnitine)
   stearidonyl carnitine [cytosol] -> stearidonyl carnitine [mitochondrion]
   Genes: Slc25a20

657. carnitine transferase
   CoA + stearidonyl carnitine -> l-carnitine + stearidonyl coenzyme a  (mitochondrion)
   Genes: Cpt2

658. carnitine O-palmitoyltransferase
   l-carnitine + tetracosapentaenoyl coenzyme a, n-3 <-> CoA + tetracosapentaenoyl carnitine 3  (cytosol)
   Genes: Cpt1c or Cpt1b or Cpt1a

659. transport into the mitochondria (carnitine)
   tetracosapentaenoyl carnitine 3 [cytosol] -> tetracosapentaenoyl carnitine 3 [mitochondrion]
   Genes: Slc25a20

660. carnitine transferase
   CoA + tetracosapentaenoyl carnitine 3 -> l-carnitine + tetracosapentaenoyl coenzyme a, n-3  (mitochondrion)
   Genes: Cpt2

661. carnitine O-palmitoyltransferase
   l-carnitine + tetracosapentaenoyl coenzyme a, n-6 <-> CoA + tetracosapentaenoyl carnitine 6  (cytosol)
   Genes: Cpt1c or Cpt1b or Cpt1a

662. transport into the mitochondria (carnitine)
   tetracosapentaenoyl carnitine 6 [cytosol] -> tetracosapentaenoyl carnitine 6 [mitochondrion]
   Genes: Slc25a20

663. carnitine transferase
   CoA + tetracosapentaenoyl carnitine 6 -> l-carnitine + tetracosapentaenoyl coenzyme a, n-6  (mitochondrion)
   Genes: Cpt2

664. acyl-CoA dehydrogenase (n-6,C24:5)
   FAD + tetracosapentaenoyl coenzyme a, n-6 -> FADH2 + (6Z,9Z,12Z,15Z)-tetracosahexaenoyl-CoA  (mitochondrion)
   Genes: Acadvl

665. 3-hydroxyacyl-CoA dehydratase (n-6,C24:5)
   h2o + (6Z,9Z,12Z,15Z)-tetracosahexaenoyl-CoA <-> (S)-3-hydroxy-(6Z,9Z,12Z,15Z,18Z)-tetracosapentaenoyl-CoA  (mitochondrion)
   Genes: Hadha

666. 3-hydroxyacyl-CoA dehydrogenase (n-6,C24:5)
   NAD+ + (S)-3-hydroxy-(6Z,9Z,12Z,15Z,18Z)-tetracosapentaenoyl-CoA -> H+ + NADH + (6Z,9Z,12Z,15Z,18Z)-3-oxotetracosapentaenoyl-CoA(4-)  (mitochondrion)
   Genes: Hadha

667. acetyl-CoA C-acyltransferase (n-6,C24:5)
   CoA + (6Z,9Z,12Z,15Z,18Z)-3-oxotetracosapentaenoyl-CoA(4-) -> acetyl-coa + docosa-4,7,10,13,16-pentaenoyl coenzyme a  (mitochondrion)
   Genes: Acaa2 or Hadhb

668. carnitine O-palmitoyltransferase
   l-carnitine + tetracosatetraenoyl coenzyme a <-> CoA + tetracosatetraenoyl carnitine  (cytosol)
   Genes: Cpt1c or Cpt1b or Cpt1a

669. transport into the mitochondria (carnitine)
   tetracosatetraenoyl carnitine [cytosol] -> tetracosatetraenoyl carnitine [mitochondrion]
   Genes: Slc25a20

670. carnitine transferase
   CoA + tetracosatetraenoyl carnitine -> l-carnitine + tetracosatetraenoyl coenzyme a  (mitochondrion)
   Genes: Cpt2

671. acyl-CoA dehydrogenase (n-6,C24:4)
   FAD + tetracosatetraenoyl coenzyme a -> FADH2 + 2-trans-9,12,15,18-all-cis-tetracosapentaenoyl-coa  (mitochondrion)
   Genes: Acadvl

672. 3-hydroxyacyl-CoA dehydratase (n-6,C24:4)
   h2o + 2-trans-9,12,15,18-all-cis-tetracosapentaenoyl-coa <-> 3(s)-hydroxy-tetracosa-12,15,18,21-all-cis-tetraenoyl-coa  (mitochondrion)
   Genes: Hadha

673. 3-hydroxyacyl-CoA dehydrogenase (n-6,C24:4)
   NAD+ + 3(s)-hydroxy-tetracosa-12,15,18,21-all-cis-tetraenoyl-coa -> H+ + NADH + 3-oxo-tetracosa-9,12,15,18-all-cis-tetraenoyl-coa  (mitochondrion)
   Genes: Hadha

674. acetyl-CoA C-acyltransferase (n-6,C24:4)
   CoA + 3-oxo-tetracosa-9,12,15,18-all-cis-tetraenoyl-coa -> acetyl-coa + adrenyl coenzyme a  (mitochondrion)
   Genes: Acaa2 or Hadhb

675. carnitine O-palmitoyltransferase
   l-carnitine + timnodonyl coenzyme a <-> CoA + O-timnodonyl-L-carnitine  (cytosol)
   Genes: Cpt1b or Cpt1a or Cpt1c or Cpt2

676. transport into the mitochondria (carnitine)
   O-timnodonyl-L-carnitine [cytosol] -> O-timnodonyl-L-carnitine [mitochondrion]
   Genes: Slc25a20

677. carnitine transferase
   CoA + O-timnodonyl-L-carnitine -> l-carnitine + timnodonyl coenzyme a  (mitochondrion)
   Genes: Cpt2

678. acyl-CoA thioesterase (C18:32)
   h2o + (9Z,12Z,15Z-Octadecatrienoyl) coenzyme A -> H+ + CoA + alpha-linolenic acid, c18:3, n-3  (cytosol)
   Genes: Acot7 or Acot11 or Acot13 or LOC100773433

679. fatty-acid--CoA ligase, EC 6.2.1.3
   atp c10h12n5o13p3 + CoA + alpha-linolenic acid, c18:3, n-3 -> amp c10h12n5o7p + diphosphate + (9Z,12Z,15Z-Octadecatrienoyl) coenzyme A  (cytosol)
   Genes: Acsl1 or Acsl3 or Acsbg1 or Acsl4 or Acsl6 or LOC100772169 or Acsbg2 or Acsl5 or LOC100773414 or Slc27a3

680. HMR 2472
   H+ + o2 + NADPH + (9Z,12Z,15Z-Octadecatrienoyl) coenzyme A -> 2 h2o + NADP+ + stearidonyl coenzyme a  (cytosol)
   Genes: Fads2 or Fads1 or Fads3

681. fatty-acid--CoA ligase
   atp c10h12n5o13p3 + CoA + stearidonic acid c18:4, n-3 <-> amp c10h12n5o7p + diphosphate + stearidonyl coenzyme a  (cytosol)
   Genes: Acsl1 or Acsl3 or Acsbg1 or Acsl4 or Acsl6 or LOC100772169 or Acsbg2 or Acsl5 or LOC100773414 or Slc27a3

682. acyl-CoA thioesterase (C18:4)
   h2o + stearidonyl coenzyme a -> H+ + CoA + stearidonic acid c18:4, n-3  (cytosol)
   Genes: Acot7 or Acot11 or Acot13 or LOC100773433

683. Long-Chain-Fatty-Acid---Coa Ligase
   atp c10h12n5o13p3 + 8 H+ + CoA + stearidonic acid c18:4, n-3 -> amp c10h12n5o7p + diphosphate + stearoyl-coa (n-c18:0coa)  (cytosol)
   Genes: Slc27a1 or Slc27a4 or Acsl4 or Acsl3 or Acsbg2 or Slc27a2 or Acsl1 or Acsl6 or Acsl5 or Acsbg1 or Slc27a3

684. Stearoyl Coenzyme A 9-Desaturase
   H+ + o2 + NADPH + stearoyl-coa (n-c18:0coa) -> 2 h2o + NADP+ + (7Z)-octadecenoyl-CoA  (cytosol)
   Genes: LOC100750890 or Scd5

685. Palmitoyl Coenzyme A Hydrolase
   h2o + (7Z)-octadecenoyl-CoA -> H+ + CoA + 7z-octadecenoic acid  (cytosol)
   Genes: LOC100753222 or LOC100753824 or Acot7 or Baat or LOC100756541 or Them5 or Them4 or LOC100772859 or LOC100773433 or LOC118238884

686. Long-Chain-Fatty-Acid Coenzyme A Ligase
   atp c10h12n5o13p3 + CoA + 7z-octadecenoic acid <-> amp c10h12n5o7p + diphosphate + 13z-octadecenoyl coenzyme a  (cytosol)
   Genes: Acsl4 or Acsbg1 or Acsl3 or Acsbg2 or Slc27a2 or Acsl1 or Acsl6 or Acsl5

687. Long-Chain-Fatty-Acid Coenzyme A Ligase
   atp c10h12n5o13p3 + CoA + 13z-octadecenoic acid <-> amp c10h12n5o7p + diphosphate + 13z-octadecenoyl coenzyme a  (cytosol)
   Genes: Acsl4 or Acsbg1 or Acsl3 or Acsbg2 or Slc27a2 or Acsl1 or Acsl6 or Acsl5

688. Palmitoyl Coenzyme A Hydrolase
   h2o + 13z-octadecenoyl coenzyme a -> H+ + CoA + 13z-octadecenoic acid  (cytosol)
   Genes: LOC100753222 or LOC100753824 or Acot7 or Baat or LOC100756541 or Them5 or Them4 or LOC100772859 or LOC100773433 or LOC118238884

689. Very-Long-Chain 3-Oxoacyl Coenzyme A Synthase
   H+ + malonyl coa c24h33n7o19p3s + (7Z)-octadecenoyl-CoA -> co2 + CoA + (9Z)-3-oxoicosenoyl-CoA(4-)  (cytosol)
   Genes: Elovl5 or Elovl1 or Elovl4 or Elovl3 or Elovl7 or LOC100763438 or Elovl2

690. Very-Long-Chain 3-Oxoacyl Coenzyme A Reductase
   H+ + NADPH + (9Z)-3-oxoicosenoyl-CoA(4-) -> NADP+ + 3(s)-hydroxy-9-cis-eicosenoyl coenzyme a  (cytosol)
   Genes: Hsd17b12

691. Very-Long-Chain (3R)-3-Hydroxyacyl Coenzyme A Dehydratase
   3(s)-hydroxy-9-cis-eicosenoyl coenzyme a -> h2o + trans,cis-2,9-eicosadienoyl coenzyme a  (cytosol)
   Genes: Hacd3 or Higd2a or Hacd1 or Hacd4 or Hacd2

692. Very-Long-Chain Enoyl Coenzyme A Reductase
   H+ + NADPH + trans,cis-2,9-eicosadienoyl coenzyme a -> NADP+ + 9z-eicosenoyl coenzyme a  (cytosol)
   Genes: Tecr or Tecrl

693. Long-Chain-Fatty-Acid Coenzyme A Ligase
   atp c10h12n5o13p3 + CoA + 9z-eicosenoic acid <-> amp c10h12n5o7p + diphosphate + 9z-eicosenoyl coenzyme a  (cytosol)
   Genes: Acsl4 or Acsbg1 or Acsl3 or Acsbg2 or Slc27a2 or Acsl1 or Acsl6 or Acsl5

694. Palmitoyl Coenzyme A Hydrolase
   h2o + 9z-eicosenoyl coenzyme a -> H+ + CoA + 9z-eicosenoic acid  (cytosol)
   Genes: LOC100753222 or LOC100753824 or Acot7 or Baat or LOC100756541 or Them5 or Them4 or LOC100772859 or LOC100773433 or LOC118238884

695. Very-Long-Chain 3-Oxoacyl Coenzyme A Synthase
   H+ + malonyl coa c24h33n7o19p3s + 9z-eicosenoyl coenzyme a -> co2 + CoA + 3-oxo-11cis-docosenoyl coenzyme a  (cytosol)
   Genes: Elovl5 or Elovl1 or Elovl4 or Elovl3 or Elovl7 or LOC100763438 or Elovl2

696. Very-Long-Chain 3-Oxoacyl Coenzyme A Reductase
   H+ + NADPH + 3-oxo-11cis-docosenoyl coenzyme a -> NADP+ + 3(s)-hydroxy-11cis-docosenoyl coenzyme a  (cytosol)
   Genes: Hsd17b12

697. Very-Long-Chain (3R)-3-Hydroxyacyl Coenzyme A Dehydratase
   3(s)-hydroxy-11cis-docosenoyl coenzyme a -> h2o + trans,cis-2,11-docosadienoyl coenzyme a  (cytosol)
   Genes: Hacd3 or Higd2a or Hacd1 or Hacd4 or Hacd2

698. Very-Long-Chain Enoyl Coenzyme A Reductase
   H+ + NADPH + trans,cis-2,11-docosadienoyl coenzyme a -> NADP+ + 11z-docosenoyl coenzyme a  (cytosol)
   Genes: Tecr or Tecrl

699. Long-Chain-Fatty-Acid Coenzyme A Ligase
   atp c10h12n5o13p3 + CoA + 11z-docosenoic acid <-> amp c10h12n5o7p + diphosphate + 11z-docosenoyl coenzyme a  (cytosol)
   Genes: Acsl4 or Acsbg1 or Acsl3 or Acsbg2 or Slc27a2 or Acsl1 or Acsl6 or Acsl5

700. Palmitoyl Coenzyme A Hydrolase
   h2o + 11z-docosenoyl coenzyme a -> H+ + CoA + 11z-docosenoic acid  (cytosol)
   Genes: LOC100753222 or LOC100753824 or Acot7 or Baat or LOC100756541 or Them5 or Them4 or LOC100772859 or LOC100773433 or LOC118238884

701. acyl-CoA thioesterase (C18:0)
   h2o + stearoyl-coa (n-c18:0coa) -> H+ + CoA + octadecanoate (n-c18:0)  (cytosol)
   Genes: Acot7 or Acot11 or Acot13 or LOC100773433

702. C180 fatty acid activation
   atp c10h12n5o13p3 + CoA + octadecanoate (n-c18:0) -> amp c10h12n5o7p + diphosphate + stearoyl-coa (n-c18:0coa)  (cytosol)
   Genes: Acsl1 or Acsl3 or Acsbg1 or Acsl4 or Acsl6 or LOC100772169 or Acsbg2 or Acsl5 or LOC100773414 or Slc27a3

703. RE0565, EC 2.3.1.199
   H+ + stearoyl-coa (n-c18:0coa) + malonyl coa c24h33n7o19p3s -> co2 + CoA + 3-oxoicosanoyl-coa(4-)  (cytosol)
   Genes: Elovl4 or LOC100763438 or Elovl5 or Elovl2

704. RE0566
   H+ + NADPH + 3-oxoicosanoyl-coa(4-) <-> NADP+ + 3-hydroxyeicosanoyl-coa (4-)  (cytosol)

705. RE0567
   3-hydroxyeicosanoyl-coa (4-) <-> h2o + trans-2-icosenoyl-CoA(4-)  (cytosol)

706. RE0568
   H+ + NADPH + trans-2-icosenoyl-CoA(4-) <-> NADP+ + arachidyl coenzyme a  (cytosol)
   Genes: Rpl14

707. RE0569
   H+ + arachidyl coenzyme a + malonyl coa c24h33n7o19p3s -> co2 + CoA + 3-oxodocosanoyl-coa(4-)  (cytosol)
   Genes: Elovl4 or LOC100763438 or Elovl5 or Elovl2

708. RE0570, EC 1.1.1.330
   H+ + NADPH + 3-oxodocosanoyl-coa(4-) <-> NADP+ + 3-hydroxydocosanoyl-coa (4-)  (cytosol)

709. RE0571, EC 4.2.1.134
   3-hydroxydocosanoyl-coa (4-) <-> h2o + (2e)-docosenoyl coenzyme a  (cytosol)

710. Very-Long-Chain Enoyl Coenzyme A Reductase
   H+ + NADPH + (2e)-docosenoyl coenzyme a -> NADP+ + docosanoyl coenzyme a  (cytosol)
   Genes: Tecr or Tecrl

711. acyl-CoA thioesterase (C22:0)
   h2o + docosanoyl coenzyme a -> H+ + CoA + behenate, docosanoate  (cytosol)
   Genes: Acot7 or Acot11 or Acot13 or LOC100773433 or Acot6

712. acyl-CoA thioesterase (C20:0)
   h2o + arachidyl coenzyme a -> H+ + CoA + arachidic acid  (cytosol)
   Genes: Acot7 or Acot13 or LOC100773433

713. fatty-acid--CoA ligase
   atp c10h12n5o13p3 + CoA + arachidic acid -> amp c10h12n5o7p + diphosphate + arachidyl coenzyme a  (cytosol)
   Genes: Acsl1 or Acsl3 or Acsl4 or Acsl5 or Acsl6 or Acsbg2 or LOC100773414

714. RE3110
   H+ + stearidonyl coenzyme a + malonyl coa c24h33n7o19p3s -> co2 + CoA + 3-oxo-eicosa-8,11,14,17-all-cis-tetraenoyl-coa  (cytosol)
   Genes: Elovl4 or LOC100763438 or Elovl5 or Elovl2

715. RE3112
   H+ + NADPH + 3-oxo-eicosa-8,11,14,17-all-cis-tetraenoyl-coa <-> NADP+ + 3(s)-hydroxy-all-cis-8,11,14,17-eicosatetraenoyl-coa  (cytosol)

716. RE3113
   3(s)-hydroxy-all-cis-8,11,14,17-eicosatetraenoyl-coa <-> h2o + eicosa-2e,8z,11z,14z,17z-pentaenoyl-coa  (cytosol)

717. RE3106
   H+ + NADPH + eicosa-2e,8z,11z,14z,17z-pentaenoyl-coa <-> NADP+ + eicosatetranoyl coenzyme a  (cytosol)

718. Palmitoyl Coenzyme A Hydrolase
   h2o + eicosatetranoyl coenzyme a -> H+ + CoA + eicosatetranoic acid  (cytosol)
   Genes: LOC100753222 or LOC100753824 or Acot7 or Baat or LOC100756541 or Them5 or Them4 or LOC100772859 or LOC100773433 or LOC118238884

719. fatty-acid--CoA ligase
   atp c10h12n5o13p3 + CoA + eicosatetranoic acid -> amp c10h12n5o7p + diphosphate + eicosatetranoyl coenzyme a  (cytosol)
   Genes: Acsl1 or Acsl3 or Acsl4 or Acsl5 or Acsl6 or Acsbg1 or Slc27a6

720. HMR 2484
   H+ + o2 + NADPH + eicosatetranoyl coenzyme a -> 2 h2o + NADP+ + timnodonyl coenzyme a  (cytosol)
   Genes: Fads2 or Fads1 or Fads3

721. Palmitoyl Coenzyme A Hydrolase
   h2o + timnodonyl coenzyme a -> H+ + CoA + 5,8,11,14,17-eicosapentenoic acid  (cytosol)
   Genes: LOC100753222 or LOC100753824 or Acot7 or Baat or LOC100756541 or Them5 or Them4 or LOC100772859 or LOC100773433 or LOC118238884

722. fatty-acid--CoA ligase
   atp c10h12n5o13p3 + CoA + 5,8,11,14,17-eicosapentenoic acid -> amp c10h12n5o7p + diphosphate + timnodonyl coenzyme a  (cytosol)
   Genes: Acsl1 or Acsl3 or Acsl4 or Acsl5 or Acsl6 or Acsbg1 or Slc27a6

723. RE3120
   H+ + timnodonyl coenzyme a + malonyl coa c24h33n7o19p3s -> co2 + CoA + 3-oxo-docosa-7,10,13,16,19-all-cis-pentaenoyl-coa  (cytosol)
   Genes: Elovl4 or LOC100763438 or Elovl5 or Elovl2

724. RE3121
   H+ + NADPH + 3-oxo-docosa-7,10,13,16,19-all-cis-pentaenoyl-coa <-> NADP+ + 3(s)-hydroxy-docosa-7,10,13,16,19-all-cis-pentaenoyl-coa  (cytosol)

725. RE3122
   3(s)-hydroxy-docosa-7,10,13,16,19-all-cis-pentaenoyl-coa <-> h2o + 2-trans-7,10,13,16,19-all-cis-docosahexaenoyl-coa  (cytosol)

726. RE3119
   H+ + NADPH + 2-trans-7,10,13,16,19-all-cis-docosahexaenoyl-coa <-> NADP+ + clupanodonyl coa  (cytosol)

727. Palmitoyl Coenzyme A Hydrolase
   h2o + clupanodonyl coa -> H+ + CoA + clupanodonic acid  (cytosol)
   Genes: LOC100753222 or LOC100753824 or Acot7 or Baat or LOC100756541 or Them5 or Them4 or LOC100772859 or LOC100773433 or LOC118238884

728. fatty-acid--CoA ligase
   atp c10h12n5o13p3 + CoA + clupanodonic acid -> amp c10h12n5o7p + diphosphate + clupanodonyl coa  (cytosol)
   Genes: Acsl1 or Acsl3 or Slc27a2 or Slc27a2 or Acsl4 or Acsl6 or LOC100772169 or Acsbg2 or Acsl5 or LOC100773414

729. Prostaglandin-Endoperoxide Synthase
   H+ + 2 o2 + NADPH + 5,8,11,14,17-eicosapentenoic acid -> h2o + NADP+ + pgh3  (cytosol)
   Genes: Ptgs2 or Ptgs1 or Tbcb

730. RE3170
   H+ + eicosatetranoyl coenzyme a + malonyl coa c24h33n7o19p3s -> co2 + CoA + 3-oxo-docosa-10,13,16,19-all-cis-tetraenoyl-coa  (cytosol)
   Genes: Elovl4 or LOC100763438 or Elovl5 or Elovl2

731. RE3171
   H+ + NADPH + 3-oxo-docosa-10,13,16,19-all-cis-tetraenoyl-coa <-> NADP+ + 3(s)-hydroxy-docosa-10,13,16,19-all-cis-tetraenoyl-coa  (cytosol)

732. RE3172
   3(s)-hydroxy-docosa-10,13,16,19-all-cis-tetraenoyl-coa <-> h2o + trans,cis,cis,cis,cis-2,10,13,16,19-docosapentaenoyl-coa  (cytosol)

733. RE3169
   H+ + NADPH + trans,cis,cis,cis,cis-2,10,13,16,19-docosapentaenoyl-coa <-> NADP+ + all-cis-10,13,16,19-docosatetraenoyl-coa  (cytosol)

734. Long-Chain-Fatty-Acid Coenzyme A Ligase
   atp c10h12n5o13p3 + CoA + 10z,13z,16z,19z-docosatetraenoic acid <-> amp c10h12n5o7p + diphosphate + all-cis-10,13,16,19-docosatetraenoyl-coa  (cytosol)
   Genes: Acsl4 or Acsbg1 or Acsl3 or Acsbg2 or Slc27a2 or Acsl1 or Acsl6 or Acsl5

735. Palmitoyl Coenzyme A Hydrolase
   h2o + all-cis-10,13,16,19-docosatetraenoyl-coa -> H+ + CoA + 10z,13z,16z,19z-docosatetraenoic acid  (cytosol)
   Genes: LOC100753222 or LOC100753824 or Acot7 or Baat or LOC100756541 or Them5 or Them4 or LOC100772859 or LOC100773433 or LOC118238884

736. RE3174
   H+ + malonyl coa c24h33n7o19p3s + all-cis-10,13,16,19-docosatetraenoyl-coa -> co2 + CoA + 3-oxo-tetracosa-12,15,18,21-all-cis-tetraenoyl-coa  (cytosol)
   Genes: Elovl4 or LOC100763438 or Elovl5 or Elovl2

737. Very-Long-Chain 3-Oxoacyl Coenzyme A Synthase
   H+ + (9Z,12Z,15Z-Octadecatrienoyl) coenzyme A + malonyl coa c24h33n7o19p3s -> co2 + CoA + 3-oxoeicosa-cis,cis,cis-11,14,17-trienoyl coenzyme a  (cytosol)
   Genes: Elovl5 or Elovl1 or Elovl4 or Elovl3 or Elovl7 or LOC100763438 or Elovl2

738. Very-Long-Chain 3-Oxoacyl Coenzyme A Reductase
   H+ + NADPH + 3-oxoeicosa-cis,cis,cis-11,14,17-trienoyl coenzyme a -> NADP+ + (3s)-hydroxy-eicosa-cis,cis,cis-11,14,17-trienoyl coenzyme a  (cytosol)
   Genes: Hsd17b12

739. Very-Long-Chain (3R)-3-Hydroxyacyl Coenzyme A Dehydratase
   (3s)-hydroxy-eicosa-cis,cis,cis-11,14,17-trienoyl coenzyme a -> h2o + trans,cis,cis,cis-2,11,14,17-eicosatetraenoyl coenzyme a  (cytosol)
   Genes: Hacd3 or Higd2a or Hacd1 or Hacd4 or Hacd2

740. Very-Long-Chain Enoyl Coenzyme A Reductase
   H+ + NADPH + trans,cis,cis,cis-2,11,14,17-eicosatetraenoyl coenzyme a -> NADP+ + 11z,14z,17z-eicosatrienoyl coenzyme a  (cytosol)
   Genes: Tecr or Tecrl

741. Long-Chain-Fatty-Acid Coenzyme A Ligase
   atp c10h12n5o13p3 + CoA + 11z,14z,17z-eicosatrienoic acid <-> amp c10h12n5o7p + diphosphate + 11z,14z,17z-eicosatrienoyl coenzyme a  (cytosol)
   Genes: Acsl4 or Acsbg1 or Acsl3 or Acsbg2 or Slc27a2 or Acsl1 or Acsl6 or Acsl5

742. Palmitoyl Coenzyme A Hydrolase
   h2o + 11z,14z,17z-eicosatrienoyl coenzyme a -> H+ + CoA + 11z,14z,17z-eicosatrienoic acid  (cytosol)
   Genes: LOC100753222 or LOC100753824 or Acot7 or Baat or LOC100756541 or Them5 or Them4 or LOC100772859 or LOC100773433 or LOC118238884

743. Very-Long-Chain 3-Oxoacyl Coenzyme A Synthase
   H+ + malonyl coa c24h33n7o19p3s + 11z,14z,17z-eicosatrienoyl coenzyme a -> co2 + CoA + 3-oxo-docosa-13,16,19-all-cis-trienoyl coenzyme a  (cytosol)
   Genes: Elovl5 or Elovl1 or Elovl4 or Elovl3 or Elovl7 or LOC100763438 or Elovl2

744. Very-Long-Chain 3-Oxoacyl Coenzyme A Reductase
   H+ + NADPH + 3-oxo-docosa-13,16,19-all-cis-trienoyl coenzyme a -> NADP+ + 3(s)-hydroxy-docosa-13,16,19-all-cis-trienoyl coenzyme a  (cytosol)
   Genes: Hsd17b12

745. Very-Long-Chain (3R)-3-Hydroxyacyl Coenzyme A Dehydratase
   3(s)-hydroxy-docosa-13,16,19-all-cis-trienoyl coenzyme a -> h2o + trans,cis,cis,cis-2,13,16,19-docosatetraenoyl coenzyme a  (cytosol)
   Genes: Hacd3 or Higd2a or Hacd1 or Hacd4 or Hacd2

746. Very-Long-Chain Enoyl Coenzyme A Reductase
   H+ + NADPH + trans,cis,cis,cis-2,13,16,19-docosatetraenoyl coenzyme a -> NADP+ + 13z,16z,19z-docosatrienoyl coenzyme a  (cytosol)
   Genes: Tecr or Tecrl

747. Long-Chain-Fatty-Acid Coenzyme A Ligase
   atp c10h12n5o13p3 + CoA + 13z,16z,19z-docosatrienoic acid <-> amp c10h12n5o7p + diphosphate + 13z,16z,19z-docosatrienoyl coenzyme a  (cytosol)
   Genes: Acsl4 or Acsbg1 or Acsl3 or Acsbg2 or Slc27a2 or Acsl1 or Acsl6 or Acsl5

748. Palmitoyl Coenzyme A Hydrolase
   h2o + 13z,16z,19z-docosatrienoyl coenzyme a -> H+ + CoA + 13z,16z,19z-docosatrienoic acid  (cytosol)
   Genes: LOC100753222 or LOC100753824 or Acot7 or Baat or LOC100756541 or Them5 or Them4 or LOC100772859 or LOC100773433 or LOC118238884

749. acyl-coenzyme A thioesterase (n-C18:1CoA)
   h2o + cis-vaccenoyl CoA -> H+ + CoA + vaccenic acid  (cytosol)
   Genes: Acot7 or Acot11 or Acot13 or Acot12 or Them4

750. fatty-acid--CoA ligase (n-C18:12)
   atp c10h12n5o13p3 + CoA + vaccenic acid -> amp c10h12n5o7p + diphosphate + cis-vaccenoyl CoA  (cytosol)
   Genes: Acsl1 or Acsl3 or Acsbg1 or Acsl4 or Acsl6 or LOC100772169 or Acsbg2 or Acsl5 or LOC100773414 or Slc27a3

751. Very-Long-Chain 3-Oxoacyl Coenzyme A Synthase
   H+ + cis-vaccenoyl CoA + malonyl coa c24h33n7o19p3s -> co2 + CoA + (13Z)-3-oxoicosenoyl-CoA(4-)  (cytosol)
   Genes: Elovl5 or Elovl1 or Elovl4 or Elovl3 or Elovl7 or LOC100763438 or Elovl2

752. Very-Long-Chain 3-Oxoacyl Coenzyme A Reductase
   H+ + NADPH + (13Z)-3-oxoicosenoyl-CoA(4-) -> NADP+ + 3(s)-hydroxy-13-cis-eicosenoyl coenzyme a  (cytosol)
   Genes: Hsd17b12

753. Very-Long-Chain (3R)-3-Hydroxyacyl Coenzyme A Dehydratase
   3(s)-hydroxy-13-cis-eicosenoyl coenzyme a -> h2o + trans,cis-2,13-eicosadienoyl coenzyme a  (cytosol)
   Genes: Hacd3 or Higd2a or Hacd1 or Hacd4 or Hacd2

754. Very-Long-Chain Enoyl Coenzyme A Reductase
   H+ + NADPH + trans,cis-2,13-eicosadienoyl coenzyme a -> NADP+ + 13z-eicosenoyl coenzyme a  (cytosol)
   Genes: Tecr or Tecrl

755. Long-Chain-Fatty-Acid Coenzyme A Ligase
   atp c10h12n5o13p3 + CoA + 13z-eicosenoic acid <-> amp c10h12n5o7p + diphosphate + 13z-eicosenoyl coenzyme a  (cytosol)
   Genes: Acsl4 or Acsbg1 or Acsl3 or Acsbg2 or Slc27a2 or Acsl1 or Acsl6 or Acsl5

756. Palmitoyl Coenzyme A Hydrolase
   h2o + 13z-eicosenoyl coenzyme a -> H+ + CoA + 13z-eicosenoic acid  (cytosol)
   Genes: LOC100753222 or LOC100753824 or Acot7 or Baat or LOC100756541 or Them5 or Them4 or LOC100772859 or LOC100773433 or LOC118238884

757. acyl-CoA thioesterase (C14:0)
   h2o + tetradecanoyl-coa (n-c14:0coa) -> H+ + CoA + tetradecanoate (n-c14:0)  (cytosol)
   Genes: Acot7 or Acot11 or Acot13 or LOC100773433

758. fatty-acid--CoA ligase (tetradecanoate)
   atp c10h12n5o13p3 + CoA + tetradecanoate (n-c14:0) -> amp c10h12n5o7p + diphosphate + tetradecanoyl-coa (n-c14:0coa)  (cytosol)
   Genes: Acsl3

759. Stearoyl Coenzyme A 9-Desaturase
   H+ + o2 + NADPH + tetradecanoyl-coa (n-c14:0coa) -> 2 h2o + NADP+ + 9e-tetradecenoyl coenzyme a  (cytosol)
   Genes: LOC100750890 or Scd5

760. Long-Chain-Fatty-Acid Coenzyme A Ligase
   atp c10h12n5o13p3 + CoA + 9e-tetradecenoic acid (n-c14:1) <-> amp c10h12n5o7p + diphosphate + 9e-tetradecenoyl coenzyme a  (cytosol)
   Genes: Acsl4 or Acsbg1 or Acsl3 or Acsbg2 or Slc27a2 or Acsl1 or Acsl6 or Acsl5

761. Palmitoyl Coenzyme A Hydrolase
   h2o + 9e-tetradecenoyl coenzyme a -> H+ + CoA + 9e-tetradecenoic acid (n-c14:1)  (cytosol)
   Genes: LOC100753222 or LOC100753824 or Acot7 or Baat or LOC100756541 or Them5 or Them4 or LOC100772859 or LOC100773433 or LOC118238884

762. Stearoyl Coenzyme A 9-Desaturase
   H+ + o2 + NADPH + tetradecanoyl-coa (n-c14:0coa) -> 2 h2o + NADP+ + cis-7-tetradecenoyl-CoA  (cytosol)
   Genes: LOC100750890 or Scd5

763. Long-Chain-Fatty-Acid Coenzyme A Ligase
   atp c10h12n5o13p3 + CoA + 7z-tetradecenoic acid <-> amp c10h12n5o7p + diphosphate + cis-7-tetradecenoyl-CoA  (cytosol)
   Genes: Acsl4 or Acsbg1 or Acsl3 or Acsbg2 or Slc27a2 or Acsl1 or Acsl6 or Acsl5

764. Palmitoyl Coenzyme A Hydrolase
   h2o + cis-7-tetradecenoyl-CoA -> H+ + CoA + 7z-tetradecenoic acid  (cytosol)
   Genes: LOC100763447 or LOC100753824 or Acot7 or Baat or LOC100756541 or Them5 or Them4 or LOC100772859 or LOC100773433 or LOC118238884

765. Stearoyl Coenzyme A 9-Desaturase
   H+ + o2 + NADPH + tetradecanoyl-coa (n-c14:0coa) -> 2 h2o + NADP+ + (5Z)-tetradecenoyl-CoA(4-)  (cytosol)
   Genes: LOC100750890 or Scd5

766. Long-Chain-Fatty-Acid Coenzyme A Ligase
   atp c10h12n5o13p3 + CoA + 5z-tetradecenoic acid <-> amp c10h12n5o7p + diphosphate + (5Z)-tetradecenoyl-CoA(4-)  (cytosol)
   Genes: Acsl4 or Acsbg1 or Acsl3 or Acsbg2 or Slc27a2 or Acsl1 or Acsl6 or Acsl5

767. Palmitoyl Coenzyme A Hydrolase
   h2o + (5Z)-tetradecenoyl-CoA(4-) -> H+ + CoA + 5z-tetradecenoic acid  (cytosol)
   Genes: LOC100753222 or LOC100753824 or Acot7 or Baat or LOC100756541 or Them5 or Them4 or LOC100772859 or LOC100773433 or LOC118238884

768. Long-Chain-Fatty-Acid Coenzyme A Ligase
   atp c10h12n5o13p3 + CoA + tridecanoic acid <-> amp c10h12n5o7p + diphosphate + tridecanoyl coenzyme a  (cytosol)
   Genes: Acsl4 or Acsbg1 or Acsl3 or Acsbg2 or Slc27a2 or Acsl1 or Acsl6 or Acsl5